Cardiolipin Biosynthesis CL(i-15:0/17:0/i-21:0/i-21:0) (SMP0692000)

Organism: Rattus norvegicus
Category: Metabolite Pathway / Metabolic
Propagated by homology from SMP0237789

Description:
Cardiolipin (CL) is an important component of the inner mitochondrial membrane where it constitutes about 20% of the total lipid composition. It is essential for the optimal function of numerous enzymes that are involved in mitochondrial energy metabolism (Wikipedia). Cardiolipin biosynthesis occurs mainly in the mitochondria, but there also exists an alternative synthesis route for CDP-diacylglycerol that takes place in the endoplasmic reticulum. This second route may supplement this pathway. All membrane-localized enzymes are coloured dark green in the image. First, dihydroxyacetone phosphate (or glycerone phosphate) from glycolysis is used by the cytosolic enzyme glycerol-3-phosphate dehydrogenase [NAD(+)] to synthesize sn-glycerol 3-phosphate. Second, the mitochondrial outer membrane enzyme glycerol-3-phosphate acyltransferase esterifies an acyl-group to the sn-1 position of sn-glycerol 3-phosphate to form 1-acyl-sn-glycerol 3-phosphate (lysophosphatidic acid or LPA). Third, the enzyme 1-acyl-sn-glycerol-3-phosphate acyltransferase converts LPA into phosphatidic acid (PA or 1,2-diacyl-sn-glycerol 3-phosphate) by esterifying an acyl-group to the sn-2 position of the glycerol backbone. PA is then transferred to the inner mitochondrial membrane to continue cardiolipin synthesis. Fourth, magnesium-dependent phosphatidate cytidylyltransferase catalyzes the conversion of PA into CDP-diacylglycerol. Fifth, CDP-diacylglycerol--glycerol-3-phosphate 3-phosphatidyltransferase synthesizes phosphatidylglycerophosphate (PGP). Sixth, phosphatidylglycerophosphatase and protein-tyrosine phosphatase dephosphorylates PGP to form phosphatidylglycerol (PG). Last, cardiolipin synthase catalyzes the synthesis of cardiolipin by transferring a phosphatidyl group from a second CDP-diacylglycerol to PG. It requires a divalent metal cation cofactor.

References:
PMID 15057822, PMID 22673903, PMID 15489334, PMID 15632090